A KEGG organism pathway
Organism: Achromobacter xylosoxidans NCTC10807 (Prokaryotes > Bacteria > Betaproteobacteria > Achromobacter)
The steps and any description are KEGG's general ones. This genome's genes are matched to them by orthology.

Reaction sequence 1:
1. Chorismate <=> 4-Hydroxybenzoate. 4-Hydroxybenzoate + Pyruvate <=> Chorismate (R01302, EC 4.1.3.40). Catalysed by chorismate lyase: ERS451415_02387.
2. 4-Hydroxybenzoate + all-trans-Polyprenyl diphosphate => 4-Hydroxy-3-polyprenylbenzoate. all-trans-Polyprenyl diphosphate + 4-Hydroxybenzoate <=> 4-Hydroxy-3-polyprenylbenzoate + Diphosphate (R05000, EC 2.5.1.39). Catalysed by 4-hydroxybenzoate polyprenyltransferase: ubiA (ERS451415_06074).
3. 4-Hydroxy-3-polyprenylbenzoate => 2-Polyprenylphenol. 2-Polyprenylphenol + CO2 <=> 4-Hydroxy-3-polyprenylbenzoate (R04985, EC 4.1.1.98). Catalysed by 4-hydroxy-3-polyprenylbenzoate decarboxylase: ubiD (ERS451415_04971); flavin prenyltransferase: bsdB (ERS451415_05678).
4. 2-Polyprenylphenol => 2-Polyprenyl-6-hydroxyphenol. 2-Polyprenylphenol + NADPH + H+ + Oxygen <=> 2-Polyprenyl-6-hydroxyphenol + NADP+ + H2O (R08768, EC 1.14.13.240). Catalysed by 2-polyprenylphenol 6-hydroxylase: ubiF (ERS451415_00371).
5. 2-Polyprenyl-6-hydroxyphenol => 2-Polyprenyl-6-methoxyphenol. 2-Polyprenyl-6-hydroxyphenol + S-Adenosyl-L-methionine <=> 2-Polyprenyl-6-methoxyphenol + S-Adenosyl-L-homocysteine (R08769, EC 2.1.1.222). Catalysed by 2-polyprenyl-6-hydroxyphenyl methylase / 3-demethylubiquinone-9 3-methyltransferase: ubiG_1 (ERS451415_01602).
6. 2-Polyprenyl-6-methoxyphenol => 2-Methoxy-6-all-trans-polyprenyl-1,4-benzoquinol. 2-Polyprenyl-6-methoxyphenol + Oxygen <=> 2-Methoxy-6-all-trans-polyprenyl-1,4-benzoquinol + H2O (R12658, EC 1.14.13.-). Catalysed by 2-octaprenyl-6-methoxyphenol hydroxylase: ubiH (ERS451415_01014).
7. 2-Methoxy-6-all-trans-polyprenyl-1,4-benzoquinol => 5-Methoxy-2-methyl-3-(all-trans-polyprenyl)benzene-1,4-diol. S-Adenosyl-L-methionine + 2-Methoxy-6-all-trans-polyprenyl-1,4-benzoquinol <=> S-Adenosyl-L-homocysteine + 5-Methoxy-2-methyl-3-(all-trans-polyprenyl)benzene-1,4-diol (R09737, EC 2.1.1.201). Catalysed by demethylmenaquinone methyltransferase / 2-methoxy-6-polyprenyl-1,4-benzoquinol methylase: ubiE (ERS451415_00497).
8. 5-Methoxy-2-methyl-3-(all-trans-polyprenyl)benzene-1,4-diol => 3-Demethylubiquinol. 5-Methoxy-2-methyl-3-(all-trans-polyprenyl)benzene-1,4-diol + Reduced acceptor + Oxygen <=> 3-Demethylubiquinol + Acceptor + H2O (R12067, EC 1.14.99.60). Catalysed by 3-demethoxyubiquinol 3-hydroxylase: coq7 (ERS451415_05402).
9. 3-Demethylubiquinol => Ubiquinol. S-Adenosyl-L-methionine + 3-Demethylubiquinol <=> S-Adenosyl-L-homocysteine + Ubiquinol (R12657, EC 2.1.1.64). Catalysed by 2-polyprenyl-6-hydroxyphenyl methylase / 3-demethylubiquinone-9 3-methyltransferase: ubiG_1.

Further reactions:
Demethylmenaquinol => Menaquinol. Demethylmenaquinol + S-Adenosyl-L-methionine <=> Menaquinol + S-Adenosyl-L-homocysteine (R09736, EC 2.1.1.163). Catalysed by demethylmenaquinone methyltransferase / 2-methoxy-6-polyprenyl-1,4-benzoquinol methylase: ubiE.
Phylloquinone => Phylloquinol. Phylloquinone + NADH + H+ <=> Phylloquinol + NAD+ (R03816, EC 1.6.5.2). Catalysed by NAD(P)H dehydrogenase (quinone): kefF (ERS451415_03662).
Links 2-Polyprenyl-3-methyl-6-methoxy-1,4-benzoquinone and 2-Polyprenyl-3-methyl-5-hydroxy-6-methoxy-1,4-benzoquinone. 2-Polyprenyl-3-methyl-6-methoxy-1,4-benzoquinone + Reduced acceptor + Oxygen <=> 2-Polyprenyl-3-methyl-5-hydroxy-6-methoxy-1,4-benzoquinone + Acceptor + H2O (R08775, EC 1.14.13.-). Catalysed by 3-demethoxyubiquinol 3-hydroxylase: coq7.
Menaquinone => Menaquinol. Menaquinone + H+ + NADH <=> Menaquinol + NAD+ (R02964, EC 1.6.5.2). Catalysed by NAD(P)H dehydrogenase (quinone): kefF.
3-(4-Hydroxyphenyl)pyruvate => Homogentisate. 3-(4-Hydroxyphenyl)pyruvate + Oxygen <=> Homogentisate + CO2 (R02521, EC 1.13.11.27). Catalysed by 4-hydroxyphenylpyruvate dioxygenase: hpd (ERS451415_00785).
4-Hydroxybenzoyl-CoA => 4-Hydroxybenzoate. 4-Hydroxybenzoyl-CoA + H2O <=> 4-Hydroxybenzoate + CoA (R01301, EC 3.1.2.23). Catalysed by 4-hydroxybenzoyl-CoA thioesterase: fadM_1 (ERS451415_00592).
2-Polyprenyl-6-methoxyphenol + Oxygen <=> 2-Polyprenyl-6-methoxy-1,4-benzoquinone + H2O (R08773, EC 1.14.13.-). Catalysed by 2-octaprenyl-6-methoxyphenol hydroxylase: ubiH.
2-Polyprenyl-6-methoxy-1,4-benzoquinone + S-Adenosyl-L-methionine <=> 2-Polyprenyl-3-methyl-6-methoxy-1,4-benzoquinone + S-Adenosyl-L-homocysteine (R08774). Catalysed by demethylmenaquinone methyltransferase / 2-methoxy-6-polyprenyl-1,4-benzoquinol methylase: ubiE.

Compounds on the reference map, across all species:
L-Tyrosine; 4-Hydroxybenzoate; p-Coumaroyl-CoA; Chorismate; Geranyl diphosphate; Geranylgeranyl diphosphate; Ubiquinol; trans-Cinnamate; Homogentisate; 4-Coumarate; Menaquinone; Isochorismate; 3-(4-Hydroxyphenyl)pyruvate; Phylloquinone; alpha-Tocopherol; gamma-Tocopherol; 2-Succinylbenzoate; 4-Hydroxybenzoyl-CoA; 2-Succinylbenzoyl-CoA; Phylloquinol; 1,4-Dihydroxy-2-naphthoate; (R)-3-(4-Hydroxyphenyl)lactate; 4-(beta-D-Glucosyloxy)benzoate; all-trans-Nonaprenyl diphosphate; Phytyl diphosphate; 2-Polyprenylphenol; (1R,6R)-6-Hydroxy-2-succinylcyclohexa-2,4-diene-1-carboxylate; Menaquinol; all-trans-Polyprenyl diphosphate; 4-Hydroxy-3-polyprenylbenzoate; Vitamin K1 epoxide; Spirodilactone; Geranylhydroquinone; 2-Phytyl-1,4-naphthoquinone; delta-Tocopherol; beta-Tocopherol; alpha-Tocotrienol; beta-Tocotrienol; gamma-Tocotrienol; delta-Tocotrienol; 1,4-Dihydroxy-2-naphthoyl-CoA; 2-Methyl-6-phytylquinol; 2,3-Dimethyl-5-phytylquinol; 2-Succinyl-5-enolpyruvyl-6-hydroxy-3-cyclohexene-1-carboxylate; Plastoquinol-9; Futalosine; Dehypoxanthine futalosine; Cyclic dehypoxanthine futalosine; 1,4-Dihydroxy-6-naphthoate; Shikonin; 2-Polyprenyl-6-hydroxyphenol; 2-Polyprenyl-6-methoxyphenol; 3,4-Dihydroxy-5-polyprenylbenzoate; 3-Methoxy-4-hydroxy-5-polyprenylbenzoate; 2-Methyl-6-solanyl-1,4-benzoquinol; Geranyl-hydroxybenzoate; 3''-Hydroxy-geranylhydroquinone; Deoxyshikonin; Dihydroechinofuran; Dihydroshikonofuran; Demethylmenaquinol; 2-Methoxy-6-all-trans-polyprenyl-1,4-benzoquinol; 5-Methoxy-2-methyl-3-(all-trans-polyprenyl)benzene-1,4-diol; 2,3-Epoxymenaquinone; 6-Geranylgeranyl-2-methylbenzene-1,4-diol; 6-Geranylgeranyl-2,3-dimethylbenzene-1,4-diol; 3-[(1-Carboxyvinyl)oxy]benzoate; 6-Amino-6-deoxyfutalosine; Demethylphylloquinol; 3-Demethylubiquinol; 2-Carboxy-1,4-naphthoquinone

The pathway described above: Ubiquinone and other terpenoid-quinone biosynthesis - Achromobacter xylosoxidans NCTC10807
KEGG pathway axx00130
Class: Metabolism > Metabolism of cofactors and vitamins

Ubiquinone (UQ), also called coenzyme Q, and plastoquinone (PQ) are electron carriers in oxidative phosphorylation and photosynthesis, respectively. The quinoid nucleus of ubiquinone is derived from the shikimate pathway; 4-hydroxybenzoate is directly formed from chorismate in bacteria, while it can be formed from either chorismate or tyrosine in yeast. The following biosynthesis of terpenoid moiety involves reactions of prenylation, decarboxylation, and three hydroxylations alternating with three methylations. The order of these reactions are somewhat different between bacteria and yeast. Phylloquinone (vitamin K1), menaquinone (vitamin K2), and tocopherol (vitamin E) are fat-soluble vitamins. Phylloquinone is a compound present in all photosynthetic plants serving as a cofactor for photosystem I-mediated electron transport. Menaquinone is an obligatory component of the electron-transfer pathway in bacteria.

Modules complete in this genome:
Ubiquinone biosynthesis, prokaryotes, chorismate (+ polyprenyl-PP) => ubiquinol (M00117)
Ubiquinone biosynthesis, O2-independent, prokaryotes, chorismate (+ polyprenyl-PP) => ubiquinol (M00989)

Related pathways:
Oxidative phosphorylation; Phenylalanine, tyrosine and tryptophan biosynthesis; Terpenoid backbone biosynthesis
